682147.3 (emmamglass/Gardnerella_Pangenome): Pentose phosphate pathway
Organism: Gardnerella vaginalis AMD
14 reactions and 17 genes.
The model file names no subsystems; reactions are grouped by the subsystem or pathway that their identifiers have in BiGG, VMH, KEGG or MetaCyc, so a group may be only a fragment of its pathway.
Gene identifiers with a prefix, such as gva:HMPREF0424_0185, appear to be sequence matches in KEGG and can belong to other species.

1. 6-phosphoglucose dehydrogenase (rxn38115_c), EC 1.1.1.49
   NADP + beta-D-Glucose 6-phosphate <-> NADPH + 6-phospho-D-glucono-1-5-lactone + H+  (cytosol)
   Genes: gva:HMPREF0424_0185

2. 6-Phosphogluconolactonase (rxn19018_c), EC 3.1.1.31
   H2O + 6-phospho-D-glucono-1-5-lactone <-> 6-Phospho-D-gluconate + H+  (cytosol)
   Genes: gva:HMPREF0424_0183

3. Phosphogluconate Dehydrogenase (Decarboxylating) (rxn38009_c), EC 1.1.1.351, 1.1.1.44
   NADP + 6-Phospho-D-gluconate <-> NADPH + CO2 + D-Ribulose5-phosphate  (cytosol)
   Genes: gva:HMPREF0424_0180 or snu:SPNA45_01674

4. 5-phosphoribose isomerase (rxn38284_c), EC 5.3.1.6
   ribose-5-phosphate <-> D-Ribulose5-phosphate  (cytosol)
   Genes: gva:HMPREF0424_0296

5. Erythrose-4-Phosphate Epimerase (rxn28146_c), EC 5.1.3.1
   D-Ribulose5-phosphate <-> D-Xylulose5-phosphate  (cytosol)
   Genes: gva:HMPREF0424_0803

6. Transketolase (rxn34273_c), EC 2.2.1.1
   D-Xylulose5-phosphate + alpha-D-Ribose 5-phosphate <-> Glyceraldehyde3-phosphate + Sedoheptulose7-phosphate  (cytosol)
   Genes: apv:Apar_0129 or gva:HMPREF0424_0902

7. Transaldolase (rxn33318_c), EC 2.2.1.2
   Glyceraldehyde3-phosphate + Sedoheptulose7-phosphate <-> D-fructose-6-phosphate + D-Erythrose4-phosphate  (cytosol)
   Genes: gvg:HMPREF0421_20790

8. D-Fructose 6-phosphate:D-glyceraldehyde-3-phosphate glycolaldehyde transferase (rxn27536_c), EC 2.2.1.1
   D-Xylulose5-phosphate + D-Erythrose4-phosphate <-> 6-O-phosphonato-beta-D-fructofuranose + Glyceraldehyde3-phosphate  (cytosol)
   Genes: apv:Apar_0129 or gva:HMPREF0424_0902

9. 1TRANSKETO-RXN (rxn27495_c), EC 2.2.1.1
   Glyceraldehyde3-phosphate + Sedoheptulose7-phosphate <-> ribose-5-phosphate + D-Xylulose5-phosphate  (cytosol)

10. 5-phosphoribose pyrophosphorylase (rxn38273_c), EC 2.7.6.1
   ATP + ribose-5-phosphate <-> AMP + H+ + PRPP  (cytosol)
   Genes: gva:HMPREF0424_1175 or gva:HMPREF0424_1015

11. Ribokinase (rxn33469_c), EC 2.7.1.15
   D-Ribose + ATP <-> ADP + H+ + ribose-5-phosphate  (cytosol)
   Genes: mbj:KQ51_01759 or phau:PH4a_17015 or gva:HMPREF0424_1334

12. D-Xylulose 5-Phosphate D-Glyceraldehyde-3-Phosphate-Lyase (Adding Phosphate; Acetyl-Phosphate-Forming) (rxn01187_c), EC 4.1.2.22, 4.1.2.9
   Phosphate + D-Xylulose5-phosphate -> H2O + Glyceraldehyde3-phosphate + Acetylphosphate  (cytosol)
   Genes: gvg:HMPREF0421_20576

13. Phosphoglucomutase (rxn34262_c), EC 5.4.2.2, 5.4.2.7
   Ribose 1-phosphate <-> alpha-D-Ribose 5-phosphate  (cytosol)
   Genes: stur:STURON_00823 or gvh:HMPREF9231_1168

14. Deoxyribokinase (rxn01987_c), EC 2.7.1.15
   deoxyribose-5-phosphate + ADP + H+ <-> Thyminose + ATP  (cytosol)
   Genes: mbj:KQ51_01759 or phau:PH4a_17015 or gva:HMPREF0424_1334

Genes: gvg:HMPREF0421_20790, gva:HMPREF0424_0185, apv:Apar_0129, gva:HMPREF0424_0902, stur:STURON_00823, gvh:HMPREF9231_1168, gva:HMPREF0424_1175, gva:HMPREF0424_1015, gva:HMPREF0424_0183, gva:HMPREF0424_0296, mbj:KQ51_01759, phau:PH4a_17015, gva:HMPREF0424_1334, gva:HMPREF0424_0180, snu:SPNA45_01674, gva:HMPREF0424_0803, gvg:HMPREF0421_20576